Cardiolipin Biosynthesis CL(18:4(6Z,9Z,12Z,15Z)/16:1(9Z)/22:5(7Z,10Z,13Z,16Z,19Z)/22:5(4Z,7Z,10Z,13Z,16Z)) (SMP0219418)

Organism: Homo sapiens
Category: Metabolite Pathway / Metabolic

Summary
Cardiolipin (CL) is an important component of the inner mitochondrial membrane where it constitutes about 20% of the total lipid composition. It is essential for the optimal function of numerous enzymes that are involved in mitochondrial energy metabolism (Wikipedia). Cardiolipin biosynthesis occurs mainly in the mitochondria, but there also exists an alternative synthesis route for CDP-diacylglycerol that takes place in the endoplasmic reticulum. This second route may supplement this pathway. All membrane-localized enzymes are coloured dark green in the image. First, dihydroxyacetone phosphate (or glycerone phosphate) from glycolysis is used by the cytosolic enzyme glycerol-3-phosphate dehydrogenase [NAD(+)] to synthesize sn-glycerol 3-phosphate. Second, the mitochondrial outer membrane enzyme glycerol-3-phosphate acyltransferase esterifies an acyl-group to the sn-1 position of sn-glycerol 3-phosphate to form 1-acyl-sn-glycerol 3-phosphate (lysophosphatidic acid or LPA). Third, the enzyme 1-acyl-sn-glycerol-3-phosphate acyltransferase converts LPA into phosphatidic acid (PA or 1,2-diacyl-sn-glycerol 3-phosphate) by esterifying an acyl-group to the sn-2 position of the glycerol backbone. PA is then transferred to the inner mitochondrial membrane to continue cardiolipin synthesis. Fourth, magnesium-dependent phosphatidate cytidylyltransferase catalyzes the conversion of PA into CDP-diacylglycerol. Fifth, CDP-diacylglycerol--glycerol-3-phosphate 3-phosphatidyltransferase synthesizes phosphatidylglycerophosphate (PGP). Sixth, phosphatidylglycerophosphatase and protein-tyrosine phosphatase dephosphorylates PGP to form phosphatidylglycerol (PG). Last, cardiolipin synthase catalyzes the synthesis of cardiolipin by transferring a phosphatidyl group from a second CDP-diacylglycerol to PG. It requires a divalent metal cation cofactor.

Proteins
Glycerol-3-phosphate dehydrogenase [NAD(+)], cytoplasmic (GPD1, P21695); 1-Acyl-sn-glycerol-3-phosphate acyltransferase epsilon (AGPAT5, Q9NUQ2); Phosphatidate cytidylyltransferase 2 (CDS2, O95674); CDP-diacylglycerol--glycerol-3-phosphate 3-phosphatidyltransferase, mitochondrial (PGS1, Q32NB8); Phosphatidylglycerophosphatase and protein-tyrosine phosphatase 1 (PTPMT1, Q8WUK0); Cardiolipin synthase (CRLS1, Q9UJA2); Glycerol-3-phosphate acyltransferase

Genes in the diagram
GPAM

Metabolites
CDP-DG(22:5(7Z,10Z,13Z,16Z,19Z)/22:5(4Z,7Z,10Z,13Z,16Z)); Coenzyme A; Cytidine monophosphate; Cytidine triphosphate; Dihydroxyacetone phosphate; Glycerol 3-phosphate; Hydrogen Ion; LysoPA(18:4(6Z,9Z,12Z,15Z)/0:0); NAD; NADH; PA(18:4(6Z,9Z,12Z,15Z)/16:1(9Z)); Palmitoleyl-CoA; PG(16:0/16:0); Phosphate; Pyrophosphate; Stearidonoyl-CoA; Water

Reactions among these elements
1. Dihydroxyacetone phosphate + NADH => Glycerol 3-phosphate + NAD; catalyst: Glycerol-3-phosphate dehydrogenase [NAD(+)], cytoplasmic (GPD1)
2. Stearidonoyl-CoA + Glycerol 3-phosphate => Coenzyme A + LysoPA(18:4(6Z,9Z,12Z,15Z)/0:0); catalyst: Glycerol-3-phosphate acyltransferase (GPAM)

References
PMID 16678169, PMID 21173190, PMID 22409430, PMID 18238778, PMID 16460752, PMID 24549054, PMID 7772607, PMID 14702039, PMID 17974005